One subsystem of output_orthofinder_from_IAI1 (PaulineGHG/aucomana), a genome-scale metabolic model of an organism or community that the file does not name: 7 reactions and 12 genes.

1. enolase
   2-phospho-D-glycerate ⇌ H2O + phosphoenolpyruvate  (cytosol)
   Genes: (SF1591) or (SF2794) or (SF4039)

2. pyruvate kinase I
   H+ + phosphoenolpyruvate + ADP → pyruvate + ATP  (cytosol)
   Genes: (SF1705) or (SF1864)

3. phosphoenolpyruvate synthase
   H2O + ATP + pyruvate ⇌ 2 H+ + phosphate + phosphoenolpyruvate + AMP  (cytosol)
   Genes: SF1528

4. phosphoglycero mutase III, cofactor-independent
   2-phospho-D-glycerate ⇌ 3-phospho-D-glycerate  (cytosol)
   Genes: (SF3651) or (SF0549)

5. fructose-bisphosphate aldolase, class II
   β-D-fructose 1,6-bisphosphate ⇌ glycerone phosphate + D-glyceraldehyde 3-phosphate  (cytosol)
   Genes: (SF2910) or (SF2159)

6. triosephosphate isomerase
   D-glyceraldehyde 3-phosphate ⇌ glycerone phosphate  (cytosol)
   Genes: SF3997

7. glucosephosphate isomerase
   D-glucopyranose 6-phosphate ⇌ β-D-fructofuranose 6-phosphate  (cytosol)
   Genes: SF4180

Subsystem: glycolysis V (Pyrococcus)